Pathway: Valine, leucine and isoleucine biosynthesis - Candidatus Tremblaya princeps PCIT
KEGG pathway tpn00290
Organism: Candidatus Tremblaya princeps PCIT (Prokaryotes > Bacteria > Betaproteobacteria > Tremblayella)
Derived from the reference map by orthology, which does not show that the pathway is active here.
Only part of this genome's gene assignments is listed here.
Class: Metabolism > Amino acid metabolism

[Leucine biosynthesis, 2-oxoisovalerate => 2-oxoisocaproate (module M00432, complete in this genome)]
(1) 3-Methyl-2-oxobutanoic acid + Acetyl-CoA => alpha-Isopropylmalate. alpha-Isopropylmalate + CoA <=> Acetyl-CoA + 3-Methyl-2-oxobutanoic acid + H2O (R01213, EC 2.3.3.13). Catalysed by 2-isopropylmalate synthase: leuA (TPPCIT_048).
(2) alpha-Isopropylmalate <=> (2R,3S)-3-Isopropylmalate. alpha-Isopropylmalate <=> 2-Isopropylmaleate + H2O (R03968, EC 4.2.1.33). Catalysed by 3-isopropylmalate/(R)-2-methylmalate dehydratase large subunit: leuC (TPPCIT_001); 3-isopropylmalate/(R)-2-methylmalate dehydratase small subunit: leuD (TPPCIT_002). Then: (2R,3S)-3-Isopropylmalate <=> 2-Isopropylmaleate + H2O (R04001, EC 4.2.1.33). Catalysed by 3-isopropylmalate/(R)-2-methylmalate dehydratase large subunit: leuC; 3-isopropylmalate/(R)-2-methylmalate dehydratase small subunit: leuD.
(3) (2R,3S)-3-Isopropylmalate => 4-Methyl-2-oxopentanoate. (2R,3S)-3-Isopropylmalate + NAD+ <=> (2S)-2-Isopropyl-3-oxosuccinate + NADH + H+ (R04426, EC 1.1.1.85). Catalysed by 3-isopropylmalate dehydrogenase: leuB (TPPCIT_003). Then: 4-Methyl-2-oxopentanoate + CO2 <=> (2S)-2-Isopropyl-3-oxosuccinate (R01652). Non-enzymatic.

[Valine/isoleucine biosynthesis, pyruvate => valine / 2-oxobutanoate => isoleucine (module M00019, partly present)]
(1) Pyruvate => (S)-2-Acetolactate. (S)-2-Acetolactate + CO2 <=> 2 Pyruvate (R00226, EC 2.2.1.6). Catalysed by acetolactate synthase I/II/III large subunit: ilvB (TPPCIT_046).
(2) (S)-2-Acetolactate <=> 3-Hydroxy-3-methyl-2-oxobutanoic acid (R05071, EC 1.1.1.86). Catalysed by ketol-acid reductoisomerase: ilvC (TPPCIT_047).
(3) 3-Hydroxy-3-methyl-2-oxobutanoic acid <=> (R)-2,3-Dihydroxy-3-methylbutanoate. (R)-2,3-Dihydroxy-3-methylbutanoate + NADP+ <=> 3-Hydroxy-3-methyl-2-oxobutanoic acid + NADPH + H+ (R04440, EC 1.1.1.86). Catalysed by ketol-acid reductoisomerase: ilvC.
- Alternative to steps 2-3: (S)-2-Acetolactate => (R)-2,3-Dihydroxy-3-methylbutanoate. (R)-2,3-Dihydroxy-3-methylbutanoate + NADP+ <=> (S)-2-Acetolactate + NADPH + H+ (R04439, EC 1.1.1.86). Catalysed by ketol-acid reductoisomerase: ilvC.
(4) (R)-2,3-Dihydroxy-3-methylbutanoate => 3-Methyl-2-oxobutanoic acid. (R)-2,3-Dihydroxy-3-methylbutanoate <=> 3-Methyl-2-oxobutanoic acid + H2O (R04441, EC 4.2.1.9). Catalysed by dihydroxy-acid dehydratase: ilvD (TPPCIT_028).
(5) 3-Methyl-2-oxobutanoic acid => L-Valine. Reaction R01214.
(6) New starting compound: 2-Oxobutanoate => (S)-2-Aceto-2-hydroxybutanoate. Pyruvate + 2-Oxobutanoate <=> (S)-2-Aceto-2-hydroxybutanoate + CO2 (R08648, EC 2.2.1.6). Catalysed by acetolactate synthase I/II/III large subunit: ilvB.
(7) (S)-2-Aceto-2-hydroxybutanoate <=> (R)-3-Hydroxy-3-methyl-2-oxopentanoate (R05069, EC 1.1.1.86). Catalysed by ketol-acid reductoisomerase: ilvC.
(8) (R)-3-Hydroxy-3-methyl-2-oxopentanoate <=> (R)-2,3-Dihydroxy-3-methylpentanoate. (R)-2,3-Dihydroxy-3-methylpentanoate + NADP+ <=> (R)-3-Hydroxy-3-methyl-2-oxopentanoate + NADPH + H+ (R05068, EC 1.1.1.86). Catalysed by ketol-acid reductoisomerase: ilvC.
(9) (R)-2,3-Dihydroxy-3-methylpentanoate => (S)-3-Methyl-2-oxopentanoic acid. (R)-2,3-Dihydroxy-3-methylpentanoate <=> (S)-3-Methyl-2-oxopentanoic acid + H2O (R05070, EC 4.2.1.9). Catalysed by dihydroxy-acid dehydratase: ilvD.
(10) (S)-3-Methyl-2-oxopentanoic acid => L-Isoleucine. Reaction R02199.

[Isoleucine biosynthesis, pyruvate => 2-oxobutanoate (module M00535, partly present)]
(1) Pyruvate => (R)-2-Methylmalate. Reaction R07399.
(2) (R)-2-Methylmalate => 2-Methylmaleate. (R)-2-Methylmalate <=> 2-Methylmaleate + H2O (R03896, EC 4.2.1.35). Catalysed by 3-isopropylmalate/(R)-2-methylmalate dehydratase large subunit: leuC; 3-isopropylmalate/(R)-2-methylmalate dehydratase small subunit: leuD.
(3) 2-Methylmaleate => D-erythro-3-Methylmalate. 2-Methylmaleate + H2O <=> D-erythro-3-Methylmalate (R03898, EC 4.2.1.35). Catalysed by 3-isopropylmalate/(R)-2-methylmalate dehydratase large subunit: leuC; 3-isopropylmalate/(R)-2-methylmalate dehydratase small subunit: leuD.
(4) D-erythro-3-Methylmalate => 2-Oxobutanoate. 2-Oxobutanoate + CO2 + NADH + H+ <=> D-erythro-3-Methylmalate + NAD+ (R00994, EC 1.1.1.85). Catalysed by 3-isopropylmalate dehydrogenase: leuB.

[Modules complete in this genome]
- Leucine biosynthesis, 2-oxoisovalerate => 2-oxoisocaproate (M00432)
